One subsystem of Path2Models BMID000000140624, a genome-scale metabolic model of Rickettsia conorii (strain ATCC VR-613 / Malish 7): 4 reactions and 1 gene.
The model assigns no subsystems; reactions are grouped by the KEGG pathway of their KEGG reaction, so a group may be only a fragment of its pathway. Arrows are two-way because the pipeline did not curate directions.

1. L-Phenylalanine:2-oxoglutarate aminotransferase, EC 2.6.1.1, 2.6.1.24, 2.6.1.42, 2.6.1.5, 2.6.1.57, 2.6.1.58, 2.6.1.60, 2.6.1.7, 2.6.1.9
   2-oxoglutarate + L-phenylalanine ⇌ keto-phenylpyruvate + L-glutamate  (intracellular)
   Genes: RC_RS00620 [RC0120]

2. L-phenylalanine:NAD+ oxidoreductase (deaminating), EC 1.4.1.20, 1.4.1.9
   H2O + NAD(+) + L-phenylalanine ⇌ H(+) + NADH(2-) + NH4(+) + keto-phenylpyruvate  (intracellular)
   Genes: RC_RS00620 [RC0120]

3. L-Phenylalanine:oxygen oxidoreductase (deaminating), EC 1.4.3.2
   H2O + dioxygen + L-phenylalanine ⇌ NH4(+) + keto-phenylpyruvate + hydrogen peroxide  (intracellular)
   Genes: RC_RS00620 [RC0120]

4. L-phenylalanine:pyruvate aminotransferase, EC 2.6.1.58
   pyruvate + L-phenylalanine ⇌ keto-phenylpyruvate + L-alanine zwitterion  (intracellular)
   Genes: RC_RS00620 [RC0120]

Subsystem: Phenylalanine metabolism